1694.0 (lanl/friendlyNets): Reactions with no subsystem (part 1 of 2)
Organism: Bifidobacterium pseudolongum
181 reactions and 153 genes.

- CoA + fa6 + ATP → AMP + fa6coa + PPi in the cytosol. FACOAL160(ISO) (EC 6.2.1.3), encoded by WP_120358979.1 or WP_118239579.1 or WP_253610888.1 or WP_253611486.1.
- → DNA replication in the cytosol. DNA replication, encoded by WP_136510872.1 or (WP_241938676.1 and WP_253611397.1 and (WP_253610769.1 or WP_022858969.1 or WP_253611111.1) and (WP_253610688.1 or WP_253610962.1) and WP_051125552.1 and WP_129859218.1 and WP_253611015.1 and WP_253611568.1 and WP_022857860.1 and WP_253611239.1 and WP_253611242.1).
- 0.00719528 Siroheme + 0.00719528 Calomide + 0.00309563 glycerol teichoic acid (n=45), linked, unsubstituted + 0.0251172 Phosphatidylglycerol dioctadecanoyl + 0.00309563 Stearoyllipoteichoic acid (n=24), linked, unsubstituted + 0.00719528 Sulfate + 0.00309563 Stearoyllipoteichoic acid (n=24), linked, glucose substituted + 0.0251172 phosphatidylethanolamine dioctadecanoyl + 0.00719528 Heme + 0.00719528 Putrescine + 0.0251172 Stearoylcardiolipin (B. subtilis) + 0.00719528 Spermidine + 0.00309563 Stearoyllipoteichoic acid (n=24), linked, N-acetyl-D-glucosamine + 0.00309563 glycerol teichoic acid (n=45), linked, D-ala substituted + 0.00309563 tcam + 0.00719528 Ca2+ + 0.00719528 GSH + 0.00309563 Stearoyllipoteichoic acid (n=24), linked, D-alanine substituted + 0.00309563 glycerol teichoic acid (n=45), linked, glucose substituted + 0.00719528 2-Demethylmenaquinone 8 + 0.0116907 dGTP + 0.00719528 S-Adenosyl-L-methionine + 0.409331 Glycine + 0.176189 L-Phenylalanine + RNA transcription + Protein biosynthesis + 0.161028 L-Proline + 0.00719528 Mn2+ + 0.00719528 Tetrahydrofolate + 0.00719528 FAD + 0.0544956 L-Tryptophan + 0.0151845 TTP + 0.0424026 GTP + 0.11104 L-Tyrosine + 0.186842 L-Threonine + 0.267561 L-Alanine + 0.0261242 CTP + 0.261005 L-Glutamine + 41.2914 ATP + 0.00719528 NADP + 0.056954 L-Cysteine + 0.00719528 Fe2+ + 0.00719528 BIOT + 0.193398 L-Arginine + 0.34746 L-Leucine + 0.00719528 UDP-N-acetylglucosamine + 0.00719528 CoA + 0.00719528 ACP + 0.148326 L-Aspartate + 0.00719528 TPP + 0.00719528 Mg + 0.00309563 Bactoprenyl diphosphate + 0.00719528 NAD + DNA replication + 0.261005 L-Glutamate + 0.00309563 Peptidoglycan polymer (n subunits) + 0.0151845 dATP + 0.00719528 FMN + 0.00719528 K+ + 0.216753 L-Serine + 0.00719528 Zn2+ + 0.00719528 Menaquinone 8 + 0.307716 L-Valine + 0.148326 L-Asparagine + 41.257 H+ + 0.0819482 L-Histidine + 0.113498 L-Methionine + 0.00719528 Cl- + 0.0116907 dCTP + 0.00719528 Riboflavin + 0.270429 L-Isoleucine + 0.0282247 UTP + 0.00719528 5-Methyltetrahydrofolate + 0.00719528 fe3 + 0.323695 L-Lysine + 0.00719528 10-Formyltetrahydrofolate + 0.00719528 Ubiquinone-8 + 0.00719528 Co2+ + 0.00719528 Cu2+ + 0.00719528 Pyridoxal phosphate → 0.00719528 Cobinamide + 0.00719528 Dimethylbenzimidazole + Biomass + 41.2498 Phosphate + 0.00719528 apo-ACP + 41.257 ADP + 0.0123825 Peptidoglycan polymer (n-1 subunits) + 45.354 H2O + 0.184897 PPi in the cytosol. biomass, no gene assigned.
- Peptidoglycan polymer (n-1 subunits) + Undecaprenyl-diphospho-N-acetylmuramoyl--N-acetylglucosamine-L-ala-D-glu-meso-2-6-diaminopimeloyl-D-ala-D-ala ⇌ Bactoprenyl diphosphate + Peptidoglycan polymer (n subunits) in the cytosol. Peptidoglycan subunit synthesis, encoded by WP_253611509.1 or WP_253611241.1.
- Prenol-45n teichoic acid-glucose substituted + Peptidoglycan polymer (n-1 subunits) → H+ + Undecaprenylphosphate + glycerol teichoic acid (n=45), linked, glucose substituted in the cytosol. Teichoic acid (glucose substituted) export (EC 3.6.3.40), no gene assigned.
- Prenol-45n teichoic acid + Peptidoglycan polymer (n-1 subunits) → H+ + Undecaprenylphosphate + glycerol teichoic acid (n=45), linked, unsubstituted in the cytosol. Teichoic acid (unsubstituted) export (EC 3.6.3.40), no gene assigned.
- Prenol-45n teichoic acid-alanine substituted + Peptidoglycan polymer (n-1 subunits) → H+ + Undecaprenylphosphate + glycerol teichoic acid (n=45), linked, D-ala substituted in the cytosol. Teichoic acid (D-alanine substituted) export (EC 3.6.3.40), no gene assigned.
- gly-asp-L + H2O ⇌ Glycine + L-Aspartate in the cytosol. aminopeptidase (EC 3.4.13.18), encoded by WP_129908596.1 or WP_022858532.1.
- Gly-Phe + H2O ⇌ L-Phenylalanine + Glycine in the cytosol. Gly-Phe aminopeptidase (EC 3.4.11.2), encoded by WP_129908596.1 or WP_022858532.1.
- L-alanylglycine + H2O ⇌ L-Alanine + Glycine in the cytosol. aminopeptidase (EC 3.4.13.18), encoded by WP_129908596.1 or WP_022858532.1.
- Gly-Tyr + H2O ⇌ Glycine + L-Tyrosine in the cytosol. Gly-Try aminopeptidase (EC 3.4.11.2), encoded by WP_129908596.1 or WP_022858532.1.
- Gly-Gln + H2O ⇌ Glycine + L-Glutamine in the cytosol. aminopeptidase (EC 3.4.13.18), encoded by WP_129908596.1 or WP_022858532.1.
- Gly-Cys + H2O ⇌ Glycine + L-Cysteine in the cytosol. Gly-Cys aminopeptidase (EC 3.4.11.2), encoded by WP_129908596.1 or WP_022858532.1.
- gly-glu-L + H2O ⇌ L-Glutamate + Glycine in the cytosol. methionyl aminopeptidase, encoded by WP_129908596.1 or WP_022858532.1.
- 10-Formyltetrahydrofolate + ATP + L-Glutamate → Phosphate + 10-Formyl-THF-L-glutamate + ADP + H+ in the cytosol. 10-Formyltetrahydrofolate:L-glutamate ligase (ADP-forming) (EC 6.3.2.12, 6.3.2.17), encoded by WP_253610701.1 and WP_253610701.1.
- ala-L-glu-L + H2O ⇌ L-Glutamate + L-Alanine in the cytosol. methionyl aminopeptidase, encoded by WP_129908596.1 or WP_022858532.1.
- ala-L-Thr-L + H2O ⇌ L-Threonine + L-Alanine in the cytosol. methionyl aminopeptidase, encoded by WP_129908596.1 or WP_022858532.1.
- Ala-Gln + H2O ⇌ L-Alanine + L-Glutamine in the cytosol. aminopeptidase (EC 3.4.13.18), encoded by WP_129908596.1 or WP_022858532.1.
- ala-L-asp-L + H2O ⇌ L-Alanine + L-Aspartate in the cytosol. aminopeptidase (EC 3.4.13.18), encoded by WP_129908596.1 or WP_022858532.1.
- Ala-His + H2O ⇌ L-Alanine + L-Histidine in the cytosol. aminopeptidase (EC 3.4.13.18), encoded by WP_129908596.1 or WP_022858532.1.
- met-L-ala-L + H2O + H+ ⇌ L-Alanine + L-Methionine in the cytosol. methionyl aminopeptidase, encoded by WP_129908596.1 or WP_022858532.1.
- Gly-Met + H2O ⇌ Glycine + L-Methionine in the cytosol. aminopeptidase (EC 3.4.13.18), encoded by WP_129908596.1 or WP_022858532.1.
- Gly-Leu + H2O ⇌ Glycine + L-Leucine in the cytosol. Gly-Leu aminopeptidase (EC 3.4.11.2), encoded by WP_129908596.1 or WP_022858532.1.
- gly-asn-L + H2O ⇌ L-Asparagine + Glycine in the cytosol. methionyl aminopeptidase, encoded by WP_129908596.1 or WP_022858532.1.
- 1-Acyl-sn-glycero-3-phosphoethanolamine hexadec-9-enoyl + H2O ⇌ Glycerophosphoethanolamine + hexadecenoate + H+ in the cytosol. Lysophospholipase L1 (2-acylglycerophosphoethanolamine, n-C16:1) (periplasm) (EC 3.1.1.5), encoded by WP_129903523.1.
- 2-Acyl-sn-glycero-3-phosphoethanolamine dodecanoyl + H2O ⇌ H+ + Glycerophosphoethanolamine + ddca in the cytosol. Lysophospholipase L2 (2-acylglycerophosphoethanolamine, n-C12:0) (EC 3.1.1.5), encoded by WP_129903523.1.
- L-2-Lysophosphatidylethanolamine + H2O ⇌ H+ + Glycerophosphoethanolamine + octadecenoate in the cytosol. Lysophospholipase L1 (2-acylglycerophosphoethanolamine, n-C18:1) (periplasm) (EC 3.1.1.5), encoded by WP_129903523.1.
- 2-Acyl-sn-glycero-3-phosphoethanolamine (n-C16:0) + H2O ⇌ Palmitate + H+ + Glycerophosphoethanolamine in the cytosol. Lysophospholipase L2 (2-acylglycerophosphoethanolamine, n-C16:0) (EC 3.1.1.5), encoded by WP_129903523.1.
- 1-hexadecanoyl-sn-glycerol 3-phosphate + H2O ⇌ 2 H+ + Glycerol-3-phosphate + Palmitate in the cytosol. Lysophospholipase L1 (2-acylglycerophosphotidate, n-C16:0) (periplasm) (EC 3.1.1.5), encoded by WP_129903523.1.
- Glycerol-3-phosphate + CDP-1,2-diisopentadecanoylglycerol ⇌ Diisopentadecanoylphosphatidylglycerophosphate + CMP in the cytosol. isopentadecanoyl-CDPdiacylglycerol:sn-glycerol-3-phosphate 3-phosphatidyltransferase (EC 2.7.8.5), encoded by WP_253610722.1.
- 2-dodecanoyl-sn-glycerol 3-phosphate + H2O ⇌ ddca + 2 H+ + Glycerol-3-phosphate in the cytosol. Lysophospholipase L2 (2-acylglycerophosphotidate, n-C12:0) (EC 3.1.1.5), encoded by WP_129903523.1.
- 1-dodecanoyl-sn-glycerol 3-phosphate + H2O ⇌ H+ + Glycerol-3-phosphate + ddca in the cytosol. Lysophospholipase L1 (2-acylglycerophosphotidate, n-C12:0) (periplasm) (EC 3.1.1.5), encoded by WP_129903523.1.
- 2-octadec-11-enoyl-sn-glycerol 3-phosphate + H2O ⇌ octadecenoate + 2 H+ + Glycerol-3-phosphate in the cytosol. Lysophospholipase L2 (2-acylglycerophosphotidate, n-C18:1) (EC 3.1.1.5), encoded by WP_129903523.1.
- 1-octadec-11-enoyl-sn-glycerol 3-phosphate + H2O ⇌ 2 H+ + Glycerol-3-phosphate + octadecenoate in the cytosol. Lysophospholipase L1 (2-acylglycerophosphotidate, n-C18:1) (periplasm) (EC 3.1.1.5), encoded by WP_129903523.1.
- CDP-1,2-dianteisopentadecanoylglycerol + Glycerol-3-phosphate ⇌ Dianteisopentadecanoylphosphatidylglycerophosphate + CMP in the cytosol. anteisopentadecanoyl-CDPdiacylglycerol:sn-glycerol-3-phosphate 3-phosphatidyltransferase (EC 2.7.8.5), encoded by WP_253610722.1.
- CDP-1,2-dihexadecanoylglycerol + Glycerol-3-phosphate ⇌ Phosphatidylglycerophosphate dihexadecanoyl + CMP in the cytosol. Phosphatidylglycerol synthase (n-C16:0) (EC 2.7.8.5), encoded by WP_253610722.1.
- CDP-1,2-dioctadec-11-enoylglycerol + Glycerol-3-phosphate ⇌ Phosphatidylglycerophosphate dioctadec-11-enoyl + CMP in the cytosol. Phosphatidylglycerol synthase (n-C18:1) (EC 2.7.8.5), encoded by WP_253610722.1.
- 2-octadecanoyl-sn-glycerol 3-phosphate + H2O ⇌ ocdca + 2 H+ + Glycerol-3-phosphate in the cytosol. Lysophospholipase L2 (2-acylglycerophosphotidate, n-C18:0) (EC 3.1.1.5), encoded by WP_129903523.1.
- 1-octadecanoyl-sn-glycerol 3-phosphate + H2O ⇌ H+ + Glycerol-3-phosphate + ocdca in the cytosol. Lysophospholipase L1 (2-acylglycerophosphotidate, n-C18:0) (periplasm) (EC 3.1.1.5), encoded by WP_129903523.1.
- Glycerol-3-phosphate + CDP-1,2-diisohexadecanoylglycerol ⇌ Diisohexadecanoylphosphatidylglycerophosphate + CMP in the cytosol. isohexadecanoyl-CDPdiacylglycerol:sn-glycerol-3-phosphate 3-phosphatidyltransferase (EC 2.7.8.5), encoded by WP_253610722.1.
- 2-hexadec-9-enoyl-sn-glycerol 3-phosphate + H2O ⇌ 2 H+ + Glycerol-3-phosphate + hexadecenoate in the cytosol. Lysophospholipase L2 (2-acylglycerophosphotidate, n-C16:1) (EC 3.1.1.5), encoded by WP_129903523.1.
- Glycerol-3-phosphate + CDP-1,2-dioctadecanoylglycerol ⇌ Phosphatidylglycerophosphate dioctadecanoyl + CMP in the cytosol. Phosphatidylglycerol synthase (n-C18:0) (EC 2.7.8.5), encoded by WP_253610722.1.
- H2O + Phosphatidylglycerophosphate dioctadecanoyl → Phosphate + H+ + Phosphatidylglycerol dioctadecanoyl in the cytosol. phosphatidylglycerol phosphate phosphatase (n-C18:0) (EC 3.1.3.27), no gene assigned.
- 2 Phosphatidylglycerol dioctadecanoyl → Glycerol + Stearoylcardiolipin (B. subtilis) in the cytosol. stearoyl-cardiolipin synthase, no gene assigned.
- 2-hexadecanoyl-sn-glycerol 3-phosphate + H2O ⇌ 2 H+ + Glycerol-3-phosphate + Palmitate in the cytosol. Lysophospholipase L2 (2-acylglycerophosphotidate, n-C16:0) (EC 3.1.1.5), encoded by WP_129903523.1.
- Glycerol-3-phosphate + CDP-1,2-ditetradec-7-enoylglycerol ⇌ Phosphatidylglycerophosphate ditetradec-7-enoyl + CMP in the cytosol. Phosphatidylglycerol synthase (n-C14:1) (EC 2.7.8.5), encoded by WP_253610722.1.
- 2-tetradecanoyl-sn-glycerol 3-phosphate + H2O ⇌ 2 H+ + Glycerol-3-phosphate + Myristic acid in the cytosol. Lysophospholipase L2 (2-acylglycerophosphotidate, n-C14:0) (EC 3.1.1.5), encoded by WP_129903523.1.
- Glycerophosphoserine + H2O ⇌ L-Serine + H+ + Glycerol-3-phosphate in the cytosol. Glycerophosphodiester phosphodiesterase (Glycerophosphoserine) (EC 3.1.4.46), encoded by WP_039170935.1.
- L-Serine + Homocysteine ⇌ Cystathionine + H2O in the cytosol. L-Serine hydro-lyase (adding homocysteine) (EC 4.2.1.22), encoded by WP_253611093.1.
- H2O + Cystathionine → NH3 + Pyruvate + Homocysteine in the cytosol. Cystathionine L-homocysteine-lyase (deaminating) (EC 4.4.1.8), encoded by WP_201750672.1.
- UTP + Pyruvate → UDP + Phosphoenolpyruvate + H+ in the cytosol. UTP:pyruvate 2-O-phosphotransferase (EC 2.7.1.40), encoded by WP_022858587.1.
- Pyruvate + CTP → Phosphoenolpyruvate + H+ + CDP in the cytosol. CTP:pyruvate 2-O-phosphotransferase (EC 2.7.1.40), encoded by WP_022858587.1.
- H2O + ATP + CO2 + Pyruvate → ADP + Phosphate + Oxaloacetate + 2 H+ in the cytosol. pyruvate carboxylase, no gene assigned.
- L-Serine + CDP-1,2-dioctadecanoylglycerol → CMP + 2 H+ + phosphatidylserine dioctadecanoyl in the cytosol. Phosphatidylserine syntase (n-C18:0) (EC 2.7.8.8), no gene assigned.
- phosphatidylserine dioctadecanoyl + 2 H+ → CO2 + phosphatidylethanolamine dioctadecanoyl in the cytosol. Phosphatidylserine decarboxylase (n-C18:0) (EC 4.1.1.65), no gene assigned.
- Glycerol-3-phosphate + CDP-1,2-dianteisoheptadecanoylglycerol ⇌ Dianteisoheptadecanoylphosphatidylglycerophosphate + CMP in the cytosol. anteisoheptadecanoyl-CDPdiacylglycerol:sn-glycerol-3-phosphate 3-phosphatidyltransferase (EC 2.7.8.5), encoded by WP_253610722.1.
- CDP-1,2-ditetradecanoylglycerol + Glycerol-3-phosphate ⇌ Phosphatidylglycerophosphate ditetradecanoyl + CMP in the cytosol. Phosphatidylglycerol synthase (n-C14:0) (EC 2.7.8.5), encoded by WP_253610722.1.
- CDP-1,2-diisoheptadecanoylglycerol + Glycerol-3-phosphate ⇌ Diisoheptadecanoylphosphatidylglycerophosphate + CMP in the cytosol. isoheptadecanoyl-CDPdiacylglycerol:sn-glycerol-3-phosphate 3-phosphatidyltransferase (EC 2.7.8.5), encoded by WP_253610722.1.
- 1-hexadec-9-enoyl-sn-glycerol 3-phosphate + H2O ⇌ 2 H+ + Glycerol-3-phosphate + hexadecenoate in the cytosol. Lysophospholipase L1 (2-acylglycerophosphotidate, n-C16:1) (periplasm) (EC 3.1.1.5), encoded by WP_129903523.1.
- Glycerol-3-phosphate + CDP-1,2-diisotetradecanoylglycerol ⇌ Diisotetradecanoylphosphatidylglycerophosphate + CMP in the cytosol. isotetradecanoyl-CDPdiacylglycerol:sn-glycerol-3-phosphate 3-phosphatidyltransferase (EC 2.7.8.5), encoded by WP_253610722.1.
- H2O + 1-tetradecanoyl-sn-glycerol 3-phosphate ⇌ H+ + Glycerol-3-phosphate + Myristic acid in the cytosol. Lysophospholipase L1 (2-acylglycerophosphotidate, n-C14:0) (periplasm) (EC 3.1.1.5), encoded by WP_129903523.1.
- Glycerol-3-phosphate + CDP-1,2-didodecanoylglycerol ⇌ Phosphatidylglycerophosphate didodecanoyl + CMP in the cytosol. Phosphatidylglycerol synthase (n-C12:0) (EC 2.7.8.5), encoded by WP_253610722.1.
- Glycerol-3-phosphate + CDP-1,2-dihexadec-9-enoylglycerol ⇌ Phosphatidylglycerophosphate dihexadec-9-enoyl + CMP in the cytosol. Phosphatidylglycerol synthase (n-C16:1) (EC 2.7.8.5), encoded by WP_253610722.1.
- 2-Acyl-sn-glycero-3-phosphoethanolamine tetradecanoyl + H2O ⇌ Myristic acid + H+ + Glycerophosphoethanolamine in the cytosol. Lysophospholipase L2 (2-acylglycerophosphoethanolamine, n-C14:0) (EC 3.1.1.5), encoded by WP_129903523.1.
- 2-Acyl-sn-glycero-3-phosphoethanolamine octadec-11-enoyl + H2O ⇌ H+ + Glycerophosphoethanolamine + octadecenoate in the cytosol. Lysophospholipase L2 (2-acylglycerophosphoethanolamine, n-C18:1) (EC 3.1.1.5), encoded by WP_129903523.1.
- 2-Acyl-sn-glycero-3-phosphoethanolamine (n-C18:0) + H2O ⇌ H+ + Glycerophosphoethanolamine + ocdca in the cytosol. Lysophospholipase L2 (2-acylglycerophosphoethanolamine, n-C18:0) (EC 3.1.1.5), encoded by WP_129903523.1.
- 1-Acyl-sn-glycero-3-phosphoethanolamine tetradecanoyl + H2O ⇌ H+ + Glycerophosphoethanolamine + Myristic acid in the cytosol. Lysophospholipase L1 (2-acylglycerophosphoethanolamine, n-C14:0) (periplasm) (EC 3.1.1.5), encoded by WP_129903523.1.
- 1-Acyl-sn-glycero-3-phosphoethanolamine dodecanoyl + H2O ⇌ H+ + Glycerophosphoethanolamine + ddca in the cytosol. Lysophospholipase L1 (2-acylglycerophosphoethanolamine, n-C12:0) (periplasm) (EC 3.1.1.5), encoded by WP_129903523.1.
- 1-Acyl-sn-glycero-3-phosphoethanolamine hexadecanoyl + H2O ⇌ H+ + Palmitate + Glycerophosphoethanolamine in the cytosol. Lysophospholipase L1 (2-acylglycerophosphoethanolamine, n-C16:0) (periplasm) (EC 3.1.1.5), encoded by WP_129903523.1.
- 1-Acyl-sn-glycero-3-phosphoglycerol hexadecanoyl + H2O ⇌ H+ + Palmitate + Glycerophosphoglycerol in the cytosol. Lysophospholipase L1 (2-acylglycerophosphoglycerol, n-C16:0) (periplasm) (EC 3.1.1.5), encoded by WP_129903523.1.
- 2-Acyl-sn-glycero-3-phosphoglycerol hexadecanoyl + H2O ⇌ H+ + Palmitate + Glycerophosphoglycerol in the cytosol. Lysophospholipase L2 (2-acylglycerophosphoglycerol, n-C16:0) (EC 3.1.1.5), encoded by WP_129903523.1.
- Glycerophosphoglycerol + H2O → Glycerol + H+ + Glycerol-3-phosphate in the cytosol. Glycerophosphodiester phosphodiesterase (Glycerophosphoglycerol) (EC 3.1.4.46), encoded by WP_039170935.1.
- 1-Acyl-sn-glycero-3-phosphoglycerol hexadec-9-enoyl + H2O ⇌ H+ + Glycerophosphoglycerol + hexadecenoate in the cytosol. Lysophospholipase L1 (2-acylglycerophosphoglycerol, n-C16:1) (periplasm) (EC 3.1.1.5), encoded by WP_129903523.1.
- 2-Acyl-sn-glycero-3-phosphoglycerol dodecanoyl + H2O ⇌ H+ + ddca + Glycerophosphoglycerol in the cytosol. Lysophospholipase L2 (2-acylglycerophosphoglycerol, n-C12:0) (EC 3.1.1.5), encoded by WP_129903523.1.
- 1-Acyl-sn-glycero-3-phosphoglycerol dodecanoyl + H2O ⇌ H+ + ddca + Glycerophosphoglycerol in the cytosol. Lysophospholipase L1 (2-acylglycerophosphoglycerol, n-C12:0) (periplasm) (EC 3.1.1.5), encoded by WP_129903523.1.
- 1-Acyl-sn-glycero-3-phosphoglycerol octadecanoyl + H2O ⇌ H+ + ocdca + Glycerophosphoglycerol in the cytosol. Lysophospholipase L1 (2-acylglycerophosphoglycerol, n-C18:0) (periplasm) (EC 3.1.1.5), encoded by WP_129903523.1.
- 2-Acyl-sn-glycero-3-phosphoglycerol octadecanoyl + H2O ⇌ H+ + ocdca + Glycerophosphoglycerol in the cytosol. Lysophospholipase L2 (2-acylglycerophosphoglycerol, n-C18:0) (EC 3.1.1.5), encoded by WP_129903523.1.
- 1-Acyl-sn-glycero-3-phosphoglycerol tetradec-7-enoyl + H2O ⇌ H+ + Glycerophosphoglycerol + tetradecenoate in the cytosol. Lysophospholipase L1 (2-acylglycerophosphoglycerol, n-C14:1) (periplasm) (EC 3.1.1.5), encoded by WP_129903523.1.
- 2-Acyl-sn-glycero-3-phosphoglycerol tetradecanoyl + H2O ⇌ H+ + Glycerophosphoglycerol + Myristic acid in the cytosol. Lysophospholipase L2 (2-acylglycerophosphoglycerol, n-C14:0) (EC 3.1.1.5), encoded by WP_129903523.1.
- 2-Acyl-sn-glycero-3-phosphoglycerol octadec-11-enoyl + H2O ⇌ H+ + Glycerophosphoglycerol + octadecenoate in the cytosol. Lysophospholipase L2 (2-acylglycerophosphoglycerol, n-C18:1) (EC 3.1.1.5), encoded by WP_129903523.1.
- 1-Acyl-sn-glycero-3-phosphoglycerol tetradecanoyl + H2O ⇌ H+ + Glycerophosphoglycerol + Myristic acid in the cytosol. Lysophospholipase L1 (2-acylglycerophosphoglycerol, n-C14:0) (periplasm) (EC 3.1.1.5), encoded by WP_129903523.1.
- 1-Acyl-sn-glycero-3-phosphoglycerol octadec-11-enoyl + H2O ⇌ H+ + Glycerophosphoglycerol + octadecenoate in the cytosol. Lysophospholipase L1 (2-acylglycerophosphoglycerol, n-C18:1) (periplasm) (EC 3.1.1.5), encoded by WP_129903523.1.
- 2-Acyl-sn-glycero-3-phosphoglycerol hexadec-9-enoyl + H2O ⇌ H+ + Glycerophosphoglycerol + hexadecenoate in the cytosol. Lysophospholipase L2 (2-acylglycerophosphoglycerol, n-C16:1) (EC 3.1.1.5), encoded by WP_129903523.1.
- ATP + CoA + hexadecenoate → Hexadecenoyl-CoA + PPi + AMP in the cytosol. fatty-acid--CoA ligase (hexadecenoate), peroxisomal, encoded by WP_120358979.1 or WP_118239579.1 or WP_253610888.1 or WP_253611486.1.
- 2-Acyl-sn-glycero-3-phosphoethanolamine hexadec-9-enoyl + H2O ⇌ H+ + Glycerophosphoethanolamine + hexadecenoate in the cytosol. Lysophospholipase L2 (2-acylglycerophosphoethanolamine, n-C16:1) (EC 3.1.1.5), encoded by WP_129903523.1.